One subsystem of . (ModelSEED/MicrobiomeNotebooks), a genome-scale metabolic model of Eggerthella lenta DSM 2243: 3 reactions and 2 genes.
The model file names no subsystems; reactions are grouped by the subsystem or pathway that their identifiers have in BiGG, VMH, KEGG or MetaCyc, so a group may be only a fragment of its pathway.

- ATP + Acetate ⇌ ADP + Acetylphosphate in the cytosol. ATP:acetate phosphotransferase (EC 2.7.2.1, 2.7.2.15), encoded by LPHMCO_08755.
- Phosphate + Acetyl-CoA ⇌ CoA + Acetylphosphate in the cytosol. acetyl-CoA:phosphate acetyltransferase (EC 2.3.1.8), encoded by LPHMCO_08750.
- Sulfite + Acetylphosphate → Phosphate + Sulfoacetaldehyde in the cytosol. acetyl-phosphate:sulfite S-acetyltransferase (acyl-phosphate hydrolysing, 2-oxoethyl-forming) (EC 2.3.3.15), no gene assigned.

Genes: LPHMCO_08755, LPHMCO_08750

Subsystem: Taurine and hypotaurine metabolism